BiGGr 562_19211: Reactions with no subsystem (part 1 of 4)
Organism: Escherichia coli (genome 562.19211)
579 reactions and 256 genes.

- ADP alpha-D-glucoside(2-) -> ADP(3-) + Glycogen + hydron in the cytosol. Glycogen synthase (ADPGlc), encoded by DFKJHPJM_00317.
- Glycogen + hydrogenphosphate -> D-glucopyranose 1-phosphate(2-) in the cytosol. Glycogen phosphorylase, encoded by DFKJHPJM_00318 or DFKJHPJM_00328.
- Maltoheptaose + hydrogenphosphate <-> D-glucopyranose 1-phosphate(2-) + Maltohexaose in the cytosol. Maltodextrin phosphorylase (maltoheptaose), encoded by DFKJHPJM_00328.
- Maltohexaose + hydrogenphosphate <-> D-glucopyranose 1-phosphate(2-) + Maltopentaose in the cytosol. Maltodextrin phosphorylase (maltohexaose), encoded by DFKJHPJM_00328.
- water + Maltopentaose -> D-glucopyranose + Maltotetraose in the cytosol. Maltodextrin glucosidase (maltopentaose), encoded by DFKJHPJM_03300.
- water + Maltotetraose -> D-glucopyranose + Maltotriose in the cytosol. Maltodextrin glucosidase (maltotetraose), encoded by DFKJHPJM_03300.
- water + Maltotriose -> D-glucopyranose + maltose in the cytosol. Maltodextrin glucosidase (maltotriose), encoded by DFKJHPJM_03300.
- maltose + Maltopentaose -> D-glucopyranose + Maltohexaose in the cytosol. Amylomaltase (maltopentaose), encoded by DFKJHPJM_00329.
- water + Maltohexaose -> D-glucopyranose + Maltopentaose in the cytosol. Maltodextrin glucosidase (maltohexaose), encoded by DFKJHPJM_03300.
- Maltopentaose + hydrogenphosphate <-> D-glucopyranose 1-phosphate(2-) + Maltotetraose in the cytosol. Maltodextrin phosphorylase (maltopentaose), encoded by DFKJHPJM_00328.
- maltose + Maltotetraose -> D-glucopyranose + Maltopentaose in the cytosol. Amylomaltase (maltotetraose), encoded by DFKJHPJM_00329.
- maltose + Maltohexaose -> D-glucopyranose + Maltoheptaose in the cytosol. Amylomaltase (maltohexaose), encoded by DFKJHPJM_00329.
- water + Maltoheptaose -> D-glucopyranose + Maltohexaose in the cytosol. Maltodextrin glucosidase (maltoheptaose), encoded by DFKJHPJM_03300.
- maltose + Maltotriose -> D-glucopyranose + Maltotetraose in the cytosol. Amylomaltase (maltotriose), encoded by DFKJHPJM_00329.
- Glycogen -> Branching glycogen in the cytosol. 1,4-alpha-glucan branching enzyme (glycogen -> bglycogen), encoded by DFKJHPJM_00314.
- Branching glycogen + hydrogenphosphate -> D-glucopyranose 1-phosphate(2-) in the cytosol. Glycogen phosphorylase, encoded by DFKJHPJM_00328 or DFKJHPJM_00318.
- Branching glycogen -> Glycogen in the cytosol. 1,4-alpha-glucan branching enzyme (glycogen -> bglycogen), encoded by DFKJHPJM_00315.
- 0.000223 (6R)-10-formyltetrahydrofolate(2-) [cytosol] + 0.000223 2-demethylmenaquinol-8 [cytosol] + 2.5e-05 di-mu-sulfido-diiron(2+) [cytosol] + 0.000248 tetra-mu3-sulfido-tetrairon(2+) [cytosol] + 0.000223 5-Methyltetrahydrofolate [cytosol] + 0.000279 acetyl-CoA(4-) [cytosol] + 0.000223 cobamamide [cytosol] + 0.499149 L-alanine [cytosol] + 0.000223 (S)-S-adenosyl-L-methionine [cytosol] + 0.28742 L-argininium(1+) [cytosol] + 0.234232 L-asparagine [cytosol] + 0.234232 L-aspartate(1-) [cytosol] + 75.5522 ATP(4-) [cytosol] + 2e-06 biotinate [cytosol] + 0.004952 calcium(2+) [cytosol] + 0.000223 chorismate(2-) [cytosol] + 0.004952 chloride [cytosol] + 0.002944 Cardiolipin (tetrahexadecanoyl, n-C16:0) [periplasm] + 0.00229 Cardiolipin (tetrahexadec-9-enoyl, n-C16:1) [periplasm] + 0.00118 Cardiolipin (tetraoctadec-11-enoyl, n-C18:1) [periplasm] + 0.000168 coenzyme A(4-) [cytosol] + 2.4e-05 cobalt(2+) [cytosol] + 0.008151 Core oligosaccharide lipid A [extracellular space] + 0.129799 CTP(4-) [cytosol] + 0.000674 copper(2+) [cytosol] + 0.088988 L-cysteine zwitterion [cytosol] + 0.024805 dATP(4-) [cytosol] + 0.025612 dCTP(4-) [cytosol] + 0.025612 dGTP(4-) [cytosol] + 0.024805 dTTP(4-) [cytosol] + 0.000223 enterobactin [cytosol] + 0.000223 Flavin adenine dinucleotide oxidized [cytosol] + 0.006388 iron(2+) [cytosol] + 0.007428 iron(3+) [cytosol] + 0.255712 L-glutamine [cytosol] + 0.255712 L-glutamate(1-) [cytosol] + 0.595297 glycine [cytosol] + 0.154187 Glycogen [cytosol] + 0.000223 glutathionate(1-) [cytosol] + 0.209121 GTP(4-) [cytosol] + 70.0288 water [cytosol] + 0.000223 ferroheme o(2-) [cytosol] + 0.092056 L-histidine zwitterion [cytosol] + 0.282306 L-isoleucine zwitterion [cytosol] + 0.18569 potassium(1+) [cytosol] + 0.437778 L-leucine zwitterion [cytosol] + 3e-06 Lipoate (protein bound) [cytosol] + 0.333448 L-lysinium(1+) [cytosol] + 3.1e-05 malonyl-CoA(5-) [cytosol] + 0.149336 L-methionine [cytosol] + 0.008253 magnesium(2+) [cytosol] + 0.000223 (6R)-5,10-methylenetetrahydrofolate(2-) [cytosol] + 0.000658 manganese(2+) [cytosol] + 7e-06 molybdate [cytosol] + 7e-06 Molybdopterin cytosine dinucleotide [cytosol] + 7e-06 Molybdopterin guanine dinucleotide [cytosol] + 0.000223 menaquinol-8 [cytosol] + 0.001345 Two linked disacharide tripeptide murein units (uncrosslinked, middle of chain) [periplasm] + 0.000605 Two disacharide linked murein units, tripeptide crosslinked tetrapeptide (A2pm->D-ala) (middle of chain) [periplasm] + 0.005381 Two linked disacharide tetrapeptide murein units (uncrosslinked, middle of chain) [periplasm] + 0.005448 Two disacharide linked murein units, tetrapeptide corsslinked tetrapeptide (A2pm->D-ala) (middle of chain) [periplasm] + 0.000673 Three disacharide linked murein units (tetrapeptide crosslinked tetrapeptide (A2pm->D-ala) & tetrapeptide corsslinked tetrapeptide (A2pm->D-ala)) (middle of chain) [periplasm] + 0.001787 NAD(1-) [cytosol] + 4.5e-05 NADH(2-) [cytosol] + 0.000112 NADP(3-) [cytosol] + 0.000335 NADPH(4-) [cytosol] + 0.012379 ammonium [cytosol] + 0.000307 nickel(2+) [cytosol] + 0.044164 1,2-dihexadecanoyl-sn-glycero-3-phosphoethanolamine zwitterion [periplasm] + 0.03435 Phosphatidylethanolamine (dihexadec-9enoyl, n-C16:1) [periplasm] + 0.017704 Phosphatidylethanolamine (dioctadec-11-enoyl, n-C18:1) [periplasm] + 0.010599 Phosphatidylglycerol (dihexadecanoyl, n-C16:0) [periplasm] + 0.008244 Phosphatidylglycerol (dihexadec-9-enoyl, n-C16:1) [periplasm] + 0.004249 Phosphatidylglycerol (dioctadec-11-enoyl, n-C18:1) [periplasm] + 0.180021 L-phenylalanine zwitterion [cytosol] + 0.000223 ferroheme b(2-) [cytosol] + 0.214798 L-proline [cytosol] + 0.03327 1,4-butanediammonium [cytosol] + 0.000223 pyridoxal 5'-phosphate(2-) [cytosol] + 0.000223 ubiquinol-8 [cytosol] + 0.000223 riboflavin [cytosol] + 0.209684 L-serine [cytosol] + 0.000223 siroheme(8-) [cytosol] + 0.004126 sulfate [cytosol] + 0.006744 spermidine(3+) [cytosol] + 9.8e-05 succinyl-CoA(5-) [cytosol] + 0.000223 (6S)-5,6,7,8-tetrahydrofolate(2-) [cytosol] + 0.000223 thiamine(1+) diphosphate(3-) [cytosol] + 0.246506 L-threonine zwitterion [cytosol] + 0.055234 L-tryptophan zwitterion [cytosol] + 0.133993 L-tyrosine [cytosol] + 5.5e-05 ditrans,polycis-undecaprenyl diphosphate(3-) [cytosol] + 0.140101 UTP(4-) [cytosol] + 0.411184 L-valine zwitterion [cytosol] + 0.000324 zinc(2+) [cytosol] -> 75.3772 ADP(3-) [cytosol] + 75.3772 hydron [cytosol] + 75.3732 hydrogenphosphate [cytosol] + 0.749831 diphosphate(3-) [cytosol]. Biomass reaction, no gene assigned.
- ADP(3-) + Reduced thioredoxin -> dADP(3-) + water + Oxidized thioredoxin in the cytosol. Ribonucleoside-diphosphate reductase (ADP), encoded by (DFKJHPJM_01153 and DFKJHPJM_01486 and DFKJHPJM_01485) or (DFKJHPJM_04426 and DFKJHPJM_01486 and DFKJHPJM_01485).
- hydron + NADPH(4-) + Oxidized thioredoxin -> NADP(3-) + Reduced thioredoxin in the cytosol. Thioredoxin reductase (NADPH), encoded by (DFKJHPJM_02783 and DFKJHPJM_04426) or (DFKJHPJM_01153 and DFKJHPJM_02783).
- CDP(3-) + Reduced thioredoxin -> dCDP(3-) + water + Oxidized thioredoxin in the cytosol. Ribonucleoside-diphosphate reductase (CDP), encoded by (DFKJHPJM_04426 and DFKJHPJM_01486 and DFKJHPJM_01485) or (DFKJHPJM_01153 and DFKJHPJM_01486 and DFKJHPJM_01485).
- Reduced thioredoxin + UDP(3-) -> dUDP(3-) + water + Oxidized thioredoxin in the cytosol. Ribonucleoside-diphosphate reductase (UDP), encoded by (DFKJHPJM_04426 and DFKJHPJM_01486 and DFKJHPJM_01485) or (DFKJHPJM_01486 and DFKJHPJM_01485 and DFKJHPJM_01153).
- 3'-phosphonato-5'-adenylyl sulfate(4-) + Reduced thioredoxin -> 2 hydron + adenosine 3',5'-bismonophosphate(4-) + sulfite + Oxidized thioredoxin in the cytosol. Phosphoadenylyl-sulfate reductase (thioredoxin), encoded by (DFKJHPJM_01153 and DFKJHPJM_01004) or (DFKJHPJM_04426 and DFKJHPJM_01004).
- ATP(4-) + FMN + hydron -> Flavin adenine dinucleotide oxidized + diphosphate(3-) in the cytosol. FMN adenylyltransferase, encoded by DFKJHPJM_03732.
- L-Glutamyl-tRNA(Glu) + hydron + NADPH(4-) -> (S)-4-amino-5-oxopentanoic acid + NADP(3-) + TRNA (Glu) in the cytosol. Glutamyl-tRNA reductase, encoded by DFKJHPJM_02486.
- ATP(4-) + L-glutamate(1-) + TRNA (Glu) -> adenosine 5'-monophosphate(2-) + L-Glutamyl-tRNA(Glu) + diphosphate(3-) in the cytosol. Glutamyl-tRNA synthetase, encoded by DFKJHPJM_01330.
- L-glutamate(1-) + water + NADP(3-) <-> 2-oxoglutarate(2-) + hydron + NADPH(4-) + ammonium in the cytosol. glutamate dehydrogenase (NADP), encoded by DFKJHPJM_01978 or (DFKJHPJM_00525 and DFKJHPJM_00526). Rhea 11612.
- Acetyl-ACP + hydron + Malonyl-[acyl-carrier protein] -> Acyl carrier protein + Acetoacetyl-ACP + carbon dioxide in the cytosol. Beta-ketoacyl-ACP synthase, encoded by DFKJHPJM_01394 or DFKJHPJM_02579.
- Acyl carrier protein + ATP(4-) + tetradecanoate -> adenosine 5'-monophosphate(2-) + Myristoyl-ACP (n-C14:0ACP) + diphosphate(3-) in the cytosol. Acyl-[acyl-carrier-protein] synthetase (n-C14:0), encoded by DFKJHPJM_02580 and DFKJHPJM_00926.
- KDO(2)-lipid IV(A) with laurate + Myristoyl-ACP (n-C14:0ACP) -> Acyl carrier protein + (Kdo)2-lipid A(6-) (E. coli) in the cytosol. Endotoxin Synthesis (myristoyl transferase), encoded by DFKJHPJM_01881.
- Acyl carrier protein + malonyl-CoA(5-) <-> coenzyme A(4-) + Malonyl-[acyl-carrier protein] in the cytosol. Malonyl-CoA-ACP transacylase, encoded by DFKJHPJM_02580 and DFKJHPJM_02582.
- hydron + Malonyl-[acyl-carrier protein] -> Acetyl-ACP + carbon dioxide in the cytosol. Malonyl-ACP decarboxylase, encoded by DFKJHPJM_01394.
- Acyl carrier protein + acetyl-CoA(4-) <-> Acetyl-ACP + coenzyme A(4-) in the cytosol. Acetyl-CoA ACP transacylase, encoded by DFKJHPJM_02580 and DFKJHPJM_02583.
- Apoprotein + coenzyme A(4-) -> Acyl carrier protein + hydron + adenosine 3',5'-bismonophosphate(4-) in the cytosol. Acyl-carrier protein synthase, encoded by DFKJHPJM_01172 or DFKJHPJM_00273.
- Acyl carrier protein + ATP(4-) + myristoleate -> adenosine 5'-monophosphate(2-) + diphosphate(3-) + Cis-tetradec-7-enoyl-[acyl-carrier protein] (n-C14:1) in the cytosol. Acyl-[acyl-carrier-protein] synthetase  (n-C14:1), encoded by DFKJHPJM_02580 and DFKJHPJM_00926.
- hydron + Malonyl-[acyl-carrier protein] + Cis-tetradec-7-enoyl-[acyl-carrier protein] (n-C14:1) -> 3-oxo-cis-palm-9-eoyl-[acyl-carrier protein] + Acyl carrier protein + carbon dioxide in the cytosol. 3-oxoacyl-[acyl-carrier-protein] synthase (n-C16:1), encoded by DFKJHPJM_01394.
- 3-oxo-cis-palm-9-eoyl-[acyl-carrier protein] + hydron + NADPH(4-) -> (R)-3-hydroxy-cis-palm-9-eoyl-[acyl-carrier protein] + NADP(3-) in the cytosol. 3-oxoacyl-[acyl-carrier-protein] reductase (n-C16:1), encoded by DFKJHPJM_02581.
- (R)-3-hydroxy-cis-palm-9-eoyl-[acyl-carrier protein] -> water + Trans-3-cis-9-palmitoleoyl-[acyl-carrier protein] in the cytosol. 3-hydroxyacyl-[acyl-carrier-protein] dehydratase (n-C16:1), encoded by DFKJHPJM_02717 or DFKJHPJM_03578.
- hydron + NADH(2-) + Trans-3-cis-9-palmitoleoyl-[acyl-carrier protein] -> Cis-hexadec-9-enoyl-[acyl-carrier protein] (n-C16:1) + NAD(1-) in the cytosol. Enoyl-[acyl-carrier-protein] reductase (NADH) (n-C16:1), encoded by DFKJHPJM_02399.
- Cis-hexadec-9-enoyl-[acyl-carrier protein] (n-C16:1) + (KDO)2-lipid IVA(6-) -> Acyl carrier protein + KDO(2)-lipid IV(A) with palmitoleoyl in the cytosol. Endotoxin Synthesis (palmitoleoyl ACP), encoded by DFKJHPJM_01351.
- Acyl carrier protein + ATP(4-) + hexadecanoate -> adenosine 5'-monophosphate(2-) + Palmitoyl-ACP (n-C16:0ACP) + diphosphate(3-) in the cytosol. Acyl-[acyl-carrier-protein] synthetase  (n-C16:0), encoded by DFKJHPJM_02580 and DFKJHPJM_00926.
- sn-glycerol 3-phosphate(2-) + Palmitoyl-ACP (n-C16:0ACP) -> 1-palmitoyl-sn-glycerol 3-phosphate(2-) + Acyl carrier protein in the cytosol. Glycerol-3-phosphate acyltransferase (C16:0), encoded by DFKJHPJM_02580 and DFKJHPJM_04162.
- 1-palmitoyl-sn-glycerol 3-phosphate(2-) + Palmitoyl-ACP (n-C16:0ACP) -> Acyl carrier protein + 1,2-dihexadecanoyl-sn-glycerol-3-phosphate(2-) in the cytosol. 1-hexadecanoyl-sn-glycerol 3-phosphate O-acyltransferase (n-C16:0), encoded by DFKJHPJM_00724.
- Acyl carrier protein + ATP(4-) + palmitoleate -> adenosine 5'-monophosphate(2-) + Cis-hexadec-9-enoyl-[acyl-carrier protein] (n-C16:1) + diphosphate(3-) in the cytosol. Acyl-[acyl-carrier-protein] synthetase  (n-C16:1), encoded by DFKJHPJM_00926 and DFKJHPJM_02580.
- hydron + Cis-hexadec-9-enoyl-[acyl-carrier protein] (n-C16:1) + Malonyl-[acyl-carrier protein] -> 3-oxo-cis-vacc-11-enoyl-[acyl-carrier protein] + Acyl carrier protein + carbon dioxide in the cytosol. 3-oxoacyl-[acyl-carrier-protein] synthase (n-C18:1), encoded by DFKJHPJM_02579.
- 3-oxo-cis-vacc-11-enoyl-[acyl-carrier protein] + hydron + NADPH(4-) -> (R)-3-hydroxy-cis-vacc-11-enoyl-[acyl-carrier protein] + NADP(3-) in the cytosol. 3-oxoacyl-[acyl-carrier-protein] reductase (n-C18:1), encoded by DFKJHPJM_02581.
- (R)-3-hydroxy-cis-vacc-11-enoyl-[acyl-carrier protein] -> water + Trans-3-cis-11-vacceoyl-[acyl-carrier protein] in the cytosol. 3-hydroxyacyl-[acyl-carrier-protein] dehydratase (n-C18:1), encoded by DFKJHPJM_02717 or DFKJHPJM_03578.
- hydron + NADH(2-) + Trans-3-cis-11-vacceoyl-[acyl-carrier protein] -> NAD(1-) + Cis-octadec-11-enoyl-[acyl-carrier protein] (n-C18:1) in the cytosol. Enoyl-[acyl-carrier-protein] reductase (NADH) (n-C18:1), encoded by DFKJHPJM_02399.
- sn-glycerol 3-phosphate(2-) + Cis-octadec-11-enoyl-[acyl-carrier protein] (n-C18:1) -> 1-octadec-11-enoyl-sn-glycerol 3-phosphate + Acyl carrier protein in the cytosol. Glycerol-3-phosphate acyltransferase (C18:1), encoded by DFKJHPJM_02580 and DFKJHPJM_04162.
- 1-octadec-11-enoyl-sn-glycerol 3-phosphate + Cis-octadec-11-enoyl-[acyl-carrier protein] (n-C18:1) -> Acyl carrier protein + 1,2-dioctadec-11-enoyl-sn-glycerol 3-phosphate in the cytosol. 1-octadec-7-enoyl-sn-glycerol 3-phosphate O-acyltransferase (n-C18:1), encoded by DFKJHPJM_00724.
- (R)-3-Hydroxytetradecanoyl-[acyl-carrier protein] + UDP-N-acetyl-alpha-D-glucosamine(2-) <-> Acyl carrier protein + UDP-3-O-[(3R)-3-hydroxytetradecanoyl]-N-acetylglucosamine(2-) in the cytosol. UDP-N-acetylglucosamine acyltransferase, encoded by DFKJHPJM_02580 and DFKJHPJM_03577.
- Acyl carrier protein + ATP(4-) + oleate -> adenosine 5'-monophosphate(2-) + Cis-octadec-11-enoyl-[acyl-carrier protein] (n-C18:1) + diphosphate(3-) in the cytosol. Acyl-[acyl-carrier-protein] synthetase  (n-C18:1), encoded by DFKJHPJM_02580 and DFKJHPJM_00926.
- hydron + Cis-octadec-11-enoyl-[acyl-carrier protein] (n-C18:1) + hydrogenphosphate -> Acyl carrier protein + Octadecanoyl-phosphate (n-C18:1) in the cytosol. Acyl-(acyl carrier protein):phosphate acyltransferase (C18:1), encoded by DFKJHPJM_02580 and DFKJHPJM_02584.
- Acyl carrier protein + ATP(4-) + decanoate -> adenosine 5'-monophosphate(2-) + Decanoyl-ACP (n-C10:0ACP) + diphosphate(3-) in the cytosol. Acyl-[acyl-carrier-protein] synthetase  (n-C10:0), encoded by DFKJHPJM_02580 and DFKJHPJM_00926.
- Decanoyl-ACP (n-C10:0ACP) + hydron + Malonyl-[acyl-carrier protein] -> 3-Oxododecanoyl-[acyl-carrier protein] + Acyl carrier protein + carbon dioxide in the cytosol. 3-oxoacyl-[acyl-carrier-protein] synthase (n-C12:0), encoded by DFKJHPJM_02579 or DFKJHPJM_01394.
- 3-Oxododecanoyl-[acyl-carrier protein] + hydron + NADPH(4-) <-> (R)-3-Hydroxydodecanoyl-[acyl-carrier protein] + NADP(3-) in the cytosol. 3-oxoacyl-[acyl-carrier-protein] reductase (n-C12:0), encoded by DFKJHPJM_02581.
- (R)-3-Hydroxydodecanoyl-[acyl-carrier protein] -> water + Trans-Dodec-2-enoyl-[acyl-carrier protein] in the cytosol. 3-hydroxyacyl-[acyl-carrier-protein] dehydratase (n-C12:0), encoded by DFKJHPJM_03578 or DFKJHPJM_02717.
- hydron + NADPH(4-) + Trans-Dodec-2-enoyl-[acyl-carrier protein] -> Dodecanoyl-ACP (n-C12:0ACP) + NADP(3-) in the cytosol. Enoyl-[acyl-carrier-protein] reductase (NADPH) (n-C12:0), encoded by DFKJHPJM_02399.
- Dodecanoyl-ACP (n-C12:0ACP) + (KDO)2-lipid IVA(6-) -> Acyl carrier protein + KDO(2)-lipid IV(A) with laurate in the cytosol. Endotoxin Synthesis (lauroyl transferase), encoded by DFKJHPJM_02619.
- Acyl carrier protein + ATP(4-) + octanoate -> adenosine 5'-monophosphate(2-) + Octanoyl-ACP (n-C8:0ACP) + diphosphate(3-) in the cytosol. Acyl-[acyl-carrier-protein] synthetase  (n-C8:0), encoded by DFKJHPJM_02580 and DFKJHPJM_00926.
- hydron + Malonyl-[acyl-carrier protein] + Octanoyl-ACP (n-C8:0ACP) -> 3-Oxodecanoyl-[acyl-carrier protein] + Acyl carrier protein + carbon dioxide in the cytosol. 3-oxoacyl-[acyl-carrier-protein] synthase (n-C10:0), encoded by DFKJHPJM_01394 or DFKJHPJM_02579.
- 3-Oxodecanoyl-[acyl-carrier protein] + hydron + NADPH(4-) <-> (R)-3-Hydroxydecanoyl-[acyl-carrier protein] + NADP(3-) in the cytosol. 3-oxoacyl-[acyl-carrier-protein] reductase (n-C10:0), encoded by DFKJHPJM_02581.
- (R)-3-Hydroxydecanoyl-[acyl-carrier protein] -> water + Trans-Dec-2-enoyl-[acyl-carrier protein] in the cytosol. 3-hydroxyacyl-[acyl-carrier-protein] dehydratase (n-C10:0), encoded by DFKJHPJM_02717 or DFKJHPJM_03578.
- Trans-Dec-2-enoyl-[acyl-carrier protein] <-> Cis-dec-3-enoyl-[acyl-carrier protein] (n-C10:1) in the cytosol. Trans-2-decenoyl-ACP isomerase, encoded by DFKJHPJM_02717.
- Cis-dec-3-enoyl-[acyl-carrier protein] (n-C10:1) + hydron + Malonyl-[acyl-carrier protein] -> 3-oxo-cis-dodec-5-enoyl-[acyl-carrier protein] + Acyl carrier protein + carbon dioxide in the cytosol. 3-oxoacyl-[acyl-carrier-protein] synthase (n-C12:1), encoded by DFKJHPJM_01394.
- 3-oxo-cis-dodec-5-enoyl-[acyl-carrier protein] + hydron + NADPH(4-) -> (R)-3-hydroxy-cis-dodec-5-enoyl-[acyl-carrier protein] + NADP(3-) in the cytosol. 3-oxoacyl-[acyl-carrier-protein] reductase (n-C12:1), encoded by DFKJHPJM_02581.
- (R)-3-hydroxy-cis-dodec-5-enoyl-[acyl-carrier protein] -> water + Trans-3-cis-5-dodecenoyl-[acyl-carrier protein] in the cytosol. 3-hydroxyacyl-[acyl-carrier-protein] dehydratase (n-C12:1), encoded by DFKJHPJM_02717 or DFKJHPJM_03578.
- hydron + NADPH(4-) + Trans-3-cis-5-dodecenoyl-[acyl-carrier protein] -> Cis-dodec-5-enoyl-[acyl-carrier protein] (n-C12:1) + NADP(3-) in the cytosol. Enoyl-[acyl-carrier-protein] reductase (NADPH) (n-C12:1), encoded by DFKJHPJM_02399.
- Cis-dodec-5-enoyl-[acyl-carrier protein] (n-C12:1) + hydron + Malonyl-[acyl-carrier protein] -> 3-oxo-cis-myristol-7-eoyl-[acyl-carrier protein] + Acyl carrier protein + carbon dioxide in the cytosol. 3-oxoacyl-[acyl-carrier-protein] synthase (n-C14:1), encoded by DFKJHPJM_01394.
- 3-oxo-cis-myristol-7-eoyl-[acyl-carrier protein] + hydron + NADPH(4-) -> (R)-3-hydroxy-cis-myristol-7-eoyl-[acyl-carrier protein] + NADP(3-) in the cytosol. 3-oxoacyl-[acyl-carrier-protein] reductase (n-C14:1), encoded by DFKJHPJM_02581.
- (R)-3-hydroxy-cis-myristol-7-eoyl-[acyl-carrier protein] -> water + Trans-3-cis-7-myristoleoyl-[acyl-carrier protein] in the cytosol. 3-hydroxyacyl-[acyl-carrier-protein] dehydratase (n-C14:1), encoded by DFKJHPJM_02717 or DFKJHPJM_03578.
- hydron + NADPH(4-) + Trans-3-cis-7-myristoleoyl-[acyl-carrier protein] -> NADP(3-) + Cis-tetradec-7-enoyl-[acyl-carrier protein] (n-C14:1) in the cytosol. Enoyl-[acyl-carrier-protein] reductase (NADPH) (n-C14:1), encoded by DFKJHPJM_02399.
- sn-glycerol 3-phosphate(2-) + Cis-tetradec-7-enoyl-[acyl-carrier protein] (n-C14:1) -> 1-tetradec-7-enoyl-sn-glycerol 3-phosphate + Acyl carrier protein in the cytosol. Glycerol-3-phosphate acyltransferase (C14:1), encoded by DFKJHPJM_02580 and DFKJHPJM_04162.
- 1-tetradec-7-enoyl-sn-glycerol 3-phosphate + Cis-tetradec-7-enoyl-[acyl-carrier protein] (n-C14:1) -> Acyl carrier protein + 1,2-ditetradec-7-enoyl-sn-glycerol 3-phosphate in the cytosol. 1-tetradec-7-enoyl-sn-glycerol 3-phosphate O-acyltransferase (n-C14:1), encoded by DFKJHPJM_00724.
- Acyl carrier protein + ATP(4-) + octadecanoate -> adenosine 5'-monophosphate(2-) + Octadecanoyl-ACP (n-C18:0ACP) + diphosphate(3-) in the cytosol. Acyl-[acyl-carrier-protein] synthetase  (n-C18:0), encoded by DFKJHPJM_02580 and DFKJHPJM_00926.
- sn-glycerol 3-phosphate(2-) + Octadecanoyl-ACP (n-C18:0ACP) -> 1-stearoyl-sn-glycero-3-phosphate(2-) + Acyl carrier protein in the cytosol. Glycerol-3-phosphate acyltransferase (C18:0), encoded by DFKJHPJM_02580 and DFKJHPJM_04162.
- 1-stearoyl-sn-glycero-3-phosphate(2-) + Octadecanoyl-ACP (n-C18:0ACP) -> Acyl carrier protein + 1,2-dioctadecanoyl-sn-glycerol 3-phosphate in the cytosol. 1-octadecanoyl-sn-glycerol 3-phosphate O-acyltransferase (n-C18:0), encoded by DFKJHPJM_00724.
- Acyl carrier protein + ATP(4-) + dodecanoate -> adenosine 5'-monophosphate(2-) + Dodecanoyl-ACP (n-C12:0ACP) + diphosphate(3-) in the cytosol. Acyl-[acyl-carrier-protein] synthetase  (n-C12:0), encoded by DFKJHPJM_02580 and DFKJHPJM_00926.
- 1-lauroyl-sn-glycerol 3-phosphate(2-) + Dodecanoyl-ACP (n-C12:0ACP) -> Acyl carrier protein + 1,2-didodecanoyl-sn-glycerol 3-phosphate in the cytosol. 1-tetradecanoyl-sn-glycerol 3-phosphate O-acyltransferase (n-C12:0), encoded by DFKJHPJM_00724.
- water + 1,2-didodecanoyl-sn-glycerol 3-phosphate -> 1,2-dilauroyl-sn-glycerol + hydrogenphosphate in the cytosol. Phosphatidate phosphatase (n-C12:0), encoded by DFKJHPJM_02410.
- 1,2-dilauroyl-sn-glycerol + ATP(4-) -> ADP(3-) + hydron + 1,2-didodecanoyl-sn-glycerol 3-phosphate in the cytosol. Diacylglycerol kinase (n-C12:0), encoded by DFKJHPJM_04161.
- CTP(4-) + hydron + 1,2-didodecanoyl-sn-glycerol 3-phosphate -> CDP-1,2-didodecanoylglycerol + diphosphate(3-) in the cytosol. CDP-diacylglycerol synthetase (n-C12:0), encoded by DFKJHPJM_02306.
- CDP-1,2-didodecanoylglycerol + sn-glycerol 3-phosphate(2-) -> cytidine 5'-monophosphate(2-) + hydron + Phosphatidylglycerophosphate (didodecanoyl, n-C12:0) in the cytosol. Phosphatidylglycerol synthase (n-C12:0), encoded by DFKJHPJM_01810.
- water + Phosphatidylglycerophosphate (didodecanoyl, n-C12:0) -> Phosphatidylglycerol (didodecanoyl, n-C12:0) + hydrogenphosphate in the cytosol. Phosphatidylglycerol phosphate phosphatase (n-C14:0), encoded by DFKJHPJM_03285 or DFKJHPJM_02410.
- 2-Acyl-sn-glycero-3-phosphoglycerol (n-C12:0) + Phosphatidylglycerol (didodecanoyl, n-C12:0) -> Acyl phosphatidylglycerol (n-C12:0) + sn-glycero-3-phosphoglycerol(1-) in the cytosol. Lysophospholipase L2 (acyltransferase, 2-acyl-glycerophosphoglycerol, n-C12:0), encoded by DFKJHPJM_04382.
- 2-Acyl-sn-glycero-3-phosphoethanolamine (n-C12:0) + Phosphatidylglycerol (didodecanoyl, n-C12:0) -> Acyl phosphatidylglycerol (n-C12:0) + glycerophosphatidylethanolamine in the cytosol. Lysophospholipase L2 (acyltransferase, 2-acyl-glycerophosphoethanolamine, n-C12:0), encoded by DFKJHPJM_04382.
- Flavin adenine dinucleotide oxidized + hydron + NADH(2-) -> FADH2(2-) + NAD(1-) in the cytosol. FAD reductase, encoded by DFKJHPJM_04365.
- FADH2(2-) + 2 iron(3+) -> Flavin adenine dinucleotide oxidized + 2 iron(2+) + 2 hydron in the cytosol. Fe(III) reduction, encoded by DFKJHPJM_04365.
- iron(2+) + Sirohydrochlorin -> 3 hydron + siroheme(8-) in the cytosol. Sirohydrochlorin ferrochelatase, encoded by DFKJHPJM_00378.
- FMN + hydron + NADPH(4-) -> FMNH2(2-) + NADP(3-) in the cytosol. FMN reductase, encoded by DFKJHPJM_04365 or DFKJHPJM_02734 or (DFKJHPJM_01002 and DFKJHPJM_01003).
- FMNH2(2-) + isethionate + dioxygen -> FMN + (Z)-1,2-ethenediol + water + hydron + sulfite in the cytosol. FMNH2-dependent monooxygenase, encoded by DFKJHPJM_02736.
- FMN + water -> hydrogenphosphate + riboflavin in the cytosol. Acid phosphatase (FMN), encoded by DFKJHPJM_04394 or DFKJHPJM_03257 or DFKJHPJM_02871.
- ATP(4-) + riboflavin -> ADP(3-) + FMN + hydron in the cytosol. Riboflavin kinase, encoded by DFKJHPJM_03732.
- FMN + hydron + NADH(2-) -> FMNH2(2-) + NAD(1-) in the cytosol. FMN reductase, encoded by DFKJHPJM_02734 or DFKJHPJM_04365.
- ethanesulfonate + FMNH2(2-) + dioxygen -> acetaldehyde + FMN + water + hydron + sulfite in the cytosol. FMNH2-dependent monooxygenase (ethanesulfonate), encoded by DFKJHPJM_02736.
- 2 hydron + (6R)-5,10-methylenetetrahydrofolate(2-) + NADH(2-) -> 5-Methyltetrahydrofolate + NAD(1-) in the cytosol. 5,10-methylenetetrahydrofolate reductase (NADH), encoded by DFKJHPJM_04265.
- 5-Methyltetrahydrofolate + L-homocysteine zwitterion -> hydron + L-methionine + (6S)-5,6,7,8-tetrahydrofolate(2-) in the cytosol. Methionine synthase, encoded by DFKJHPJM_04187 or DFKJHPJM_04378.
- acetyl-CoA(4-) + hydron + Malonyl-[acyl-carrier protein] -> Acetoacetyl-ACP + carbon dioxide + coenzyme A(4-) in the cytosol. Beta-ketoacyl-ACP synthase (2), encoded by DFKJHPJM_02583.
- Acetoacetyl-ACP + hydron + NADPH(4-) <-> (3R)-3-Hydroxyacyl-[acyl-carrier protein] + NADP(3-) in the cytosol. 3-oxoacyl-[acyl-carrier-protein] reductase (n-C4:0), encoded by DFKJHPJM_02581.
- (3R)-3-Hydroxyacyl-[acyl-carrier protein] -> But-2-enoyl-[acyl-carrier protein] + water in the cytosol. 3-hydroxyacyl-[acyl-carrier-protein] dehydratase (n-C4:0), encoded by DFKJHPJM_02717 or DFKJHPJM_03578.
- But-2-enoyl-[acyl-carrier protein] + hydron + NADPH(4-) -> Butyryl-ACP (n-C4:0ACP) + NADP(3-) in the cytosol. Enoyl-[acyl-carrier-protein] reductase (NADPH) (n-C4:0), encoded by DFKJHPJM_02399.
- Butyryl-ACP (n-C4:0ACP) + hydron + Malonyl-[acyl-carrier protein] -> 3-Oxohexanoyl-[acyl-carrier protein] + Acyl carrier protein + carbon dioxide in the cytosol. 3-oxoacyl-[acyl-carrier-protein] synthase (n-C6:0), encoded by DFKJHPJM_02579 or DFKJHPJM_01394.
- 3-Oxohexanoyl-[acyl-carrier protein] + hydron + NADPH(4-) <-> (R)-3-Hydroxyhexanoyl-[acyl-carrier protein] + NADP(3-) in the cytosol. 3-oxoacyl-[acyl-carrier-protein] reductase (n-C6:0), encoded by DFKJHPJM_02581.
- (R)-3-Hydroxyhexanoyl-[acyl-carrier protein] -> water + Trans-Hex-2-enoyl-[acyl-carrier protein] in the cytosol. 3-hydroxyacyl-[acyl-carrier-protein] dehydratase (n-C6:0), encoded by DFKJHPJM_02717 or DFKJHPJM_03578.
- hydron + NADPH(4-) + Trans-Hex-2-enoyl-[acyl-carrier protein] -> Hexanoyl-ACP (n-C6:0ACP) + NADP(3-) in the cytosol. Enoyl-[acyl-carrier-protein] reductase (NADPH) (n-C6:0), encoded by DFKJHPJM_02399.
- hydron + Hexanoyl-ACP (n-C6:0ACP) + Malonyl-[acyl-carrier protein] -> 3-Oxooctanoyl-[acyl-carrier protein] + Acyl carrier protein + carbon dioxide in the cytosol. 3-oxoacyl-[acyl-carrier-protein] synthase (n-C8:0), encoded by DFKJHPJM_01394 or DFKJHPJM_02579.
- 3-Oxooctanoyl-[acyl-carrier protein] + hydron + NADPH(4-) <-> (R)-3-Hydroxyoctanoyl-[acyl-carrier protein] + NADP(3-) in the cytosol. 3-oxoacyl-[acyl-carrier-protein] reductase (n-C8:0), encoded by DFKJHPJM_02581.
- (R)-3-Hydroxyoctanoyl-[acyl-carrier protein] -> water + Trans-Oct-2-enoyl-[acyl-carrier protein] in the cytosol. 3-hydroxyacyl-[acyl-carrier-protein] dehydratase (n-C8:0), encoded by DFKJHPJM_02717 or DFKJHPJM_03578.
- hydron + NADPH(4-) + Trans-Oct-2-enoyl-[acyl-carrier protein] -> NADP(3-) + Octanoyl-ACP (n-C8:0ACP) in the cytosol. Enoyl-[acyl-carrier-protein] reductase (NADPH) (n-C8:0), encoded by DFKJHPJM_02399.
- water + Octanoyl-ACP (n-C8:0ACP) -> Acyl carrier protein + hydron + octanoate in the cytosol. Fatty-acyl-ACP hydrolase, encoded by DFKJHPJM_03299.
- CTP(4-) + hydron + 1,2-dihexadec-9-enoyl-sn-glycerol 3-phosphate -> CDP-1,2-dihexadec-9-enoylglycerol + diphosphate(3-) in the cytosol. CDP-diacylglycerol synthetase (n-C16:1), encoded by DFKJHPJM_03583.
- CDP-1,2-dihexadec-9-enoylglycerol + water -> cytidine 5'-monophosphate(2-) + 2 hydron + 1,2-dihexadec-9-enoyl-sn-glycerol 3-phosphate in the cytosol. CDP-Diacylglycerol pyrophostatase (n-C16:1), encoded by DFKJHPJM_04288.
- water + 1,2-dihexadec-9-enoyl-sn-glycerol 3-phosphate -> 1,2-di-palmitoleoyl-2-sn-glycerol + hydrogenphosphate in the cytosol. Phosphatidate phosphatase (n-C16:1), encoded by DFKJHPJM_02410.
- 1,2-di-palmitoleoyl-2-sn-glycerol + ATP(4-) -> ADP(3-) + hydron + 1,2-dihexadec-9-enoyl-sn-glycerol 3-phosphate in the cytosol. Diacylglycerol kinase (n-C16:1), encoded by DFKJHPJM_04161.
- ADP(3-) + Glutaredoxin (reduced) -> dADP(3-) + Glutaredoxin (oxidized) + water in the cytosol. Ribonucleoside-diphosphate reductase (ADP) (glutaredoxin), encoded by (DFKJHPJM_01092 and DFKJHPJM_01091 and DFKJHPJM_02609) or (DFKJHPJM_01092 and DFKJHPJM_01091 and DFKJHPJM_00136) or (DFKJHPJM_02822 and DFKJHPJM_01092 and DFKJHPJM_01091) or (DFKJHPJM_01092 and DFKJHPJM_01091 and DFKJHPJM_02087).
- Glutaredoxin (oxidized) + 2 glutathionate(1-) -> Glutaredoxin (reduced) + glutathione disulfide(2-) in the cytosol. Glutaredoxin reductase, encoded by DFKJHPJM_02609 or DFKJHPJM_00136 or DFKJHPJM_02087 or DFKJHPJM_02822.
- CDP(3-) + Glutaredoxin (reduced) -> dCDP(3-) + Glutaredoxin (oxidized) + water in the cytosol. Ribonucleoside-diphosphate reductase (CDP) (glutaredoxin), encoded by (DFKJHPJM_02822 and DFKJHPJM_01092 and DFKJHPJM_01091) or (DFKJHPJM_01092 and DFKJHPJM_01091 and DFKJHPJM_00136) or (DFKJHPJM_01092 and DFKJHPJM_01091 and DFKJHPJM_02609) or (DFKJHPJM_01092 and DFKJHPJM_01091 and DFKJHPJM_02087).
- Glutaredoxin (reduced) + UDP(3-) -> dUDP(3-) + Glutaredoxin (oxidized) + water in the cytosol. Ribonucleoside-diphosphate reductase (UDP) (glutaredoxin), encoded by (DFKJHPJM_02822 and DFKJHPJM_01092 and DFKJHPJM_01091) or (DFKJHPJM_01092 and DFKJHPJM_01091 and DFKJHPJM_00136) or (DFKJHPJM_01092 and DFKJHPJM_01091 and DFKJHPJM_02087) or (DFKJHPJM_01092 and DFKJHPJM_01091 and DFKJHPJM_02609).
- Glutaredoxin (reduced) + 3'-phosphonato-5'-adenylyl sulfate(4-) -> Glutaredoxin (oxidized) + 2 hydron + adenosine 3',5'-bismonophosphate(4-) + sulfite in the cytosol. Phosphoadenylyl-sulfate reductase (glutaredoxin), encoded by (DFKJHPJM_00136 and DFKJHPJM_01004) or (DFKJHPJM_02822 and DFKJHPJM_01004) or (DFKJHPJM_02609 and DFKJHPJM_01004) or (DFKJHPJM_02087 and DFKJHPJM_01004).
- CTP(4-) + hydron + 1,2-dioctadec-11-enoyl-sn-glycerol 3-phosphate -> CDP-1,2-dioctadec-11-enoylglycerol + diphosphate(3-) in the cytosol. CDP-diacylglycerol synthetase (n-C18:1), encoded by DFKJHPJM_03583.
- CDP-1,2-dioctadec-11-enoylglycerol + water -> cytidine 5'-monophosphate(2-) + 2 hydron + 1,2-dioctadec-11-enoyl-sn-glycerol 3-phosphate in the cytosol. CDP-Diacylglycerol pyrophostatase (n-C18:1), encoded by DFKJHPJM_04288.
- water + 1,2-dioctadec-11-enoyl-sn-glycerol 3-phosphate -> 1,2-di-[(11Z)-octadecenoyl]glycerol + hydrogenphosphate in the cytosol. Phosphatidate phosphatase (n-C18:1), encoded by DFKJHPJM_02410.
- 1,2-di-[(11Z)-octadecenoyl]glycerol + ATP(4-) -> ADP(3-) + hydron + 1,2-dioctadec-11-enoyl-sn-glycerol 3-phosphate in the cytosol. Diacylglycerol kinase (n-C18:1), encoded by DFKJHPJM_04161.
- hydron + NADH(2-) + Trans-3-cis-7-myristoleoyl-[acyl-carrier protein] -> NAD(1-) + Cis-tetradec-7-enoyl-[acyl-carrier protein] (n-C14:1) in the cytosol. Enoyl-[acyl-carrier-protein] reductase (NADH) (n-C14:1), encoded by DFKJHPJM_02399.
- water + Cis-tetradec-7-enoyl-[acyl-carrier protein] (n-C14:1) -> Acyl carrier protein + hydron + myristoleate in the cytosol. Fatty-acyl-ACP hydrolase, encoded by DFKJHPJM_03299.
- hydron + NADPH(4-) + Trans-3-cis-11-vacceoyl-[acyl-carrier protein] -> NADP(3-) + Cis-octadec-11-enoyl-[acyl-carrier protein] (n-C18:1) in the cytosol. Enoyl-[acyl-carrier-protein] reductase (NADPH) (n-C18:1), encoded by DFKJHPJM_02399.
- 3-Oxotetradecanoyl-[acyl-carrier protein] + hydron + NADPH(4-) <-> (R)-3-Hydroxytetradecanoyl-[acyl-carrier protein] + NADP(3-) in the cytosol. 3-oxoacyl-[acyl-carrier-protein] reductase (n-C14:0), encoded by DFKJHPJM_02581.
- (R)-3-Hydroxytetradecanoyl-[acyl-carrier protein] + UDP-3-O-[(3R)-3-hydroxytetradecanoyl]-alpha-D-glucosamine(1-) -> Acyl carrier protein + hydron + UDP-2,3-bis(3-hydroxytetradecanoyl)glucosamine in the cytosol. UDP-3-O-(3-hydroxymyristoyl)glucosamine acyltransferase, encoded by DFKJHPJM_03579.
- water + UDP-2,3-bis(3-hydroxytetradecanoyl)glucosamine -> 2 hydron + lipid X(2-) + uridine 5'-monophosphate(2-) in the cytosol. UDP-sugar hydrolase, encoded by DFKJHPJM_03182.
- CTP(4-) + hydron + 1,2-dimyrsitoylphosphatidate(2-) -> CDP-1,2-ditetradecanoylglycerol + diphosphate(3-) in the cytosol. CDP-diacylglycerol synthetase (n-C14:0), encoded by DFKJHPJM_03583.
- CDP-1,2-ditetradecanoylglycerol + L-serine -> cytidine 5'-monophosphate(2-) + hydron + Phosphatidylserine (ditetradecanoyl, n-C14:0) in the cytosol. Phosphatidylserine syntase (n-C14:0), encoded by DFKJHPJM_01150.
- hydron + Phosphatidylserine (ditetradecanoyl, n-C14:0) -> carbon dioxide + Phosphatidylethanolamine (ditetradecanoyl, n-C14:0) in the cytosol. Phosphatidylserine decarboxylase (n-C14:0), encoded by DFKJHPJM_04025.
- CTP(4-) + hydron + 1,2-dioctadecanoyl-sn-glycerol 3-phosphate -> CDP-1,2-dioctadecanoylglycerol + diphosphate(3-) in the cytosol. CDP-diacylglycerol synthetase (n-C18:0), encoded by DFKJHPJM_03583.
- CDP-1,2-dioctadecanoylglycerol + sn-glycerol 3-phosphate(2-) -> cytidine 5'-monophosphate(2-) + hydron + Phosphatidylglycerophosphate (dioctadecanoyl, n-C18:0) in the cytosol. Phosphatidylglycerol synthase (n-C18:0), encoded by DFKJHPJM_01810.
- water + Phosphatidylglycerophosphate (dioctadecanoyl, n-C18:0) -> Phosphatidylglycerol (dioctadecanoyl, n-C18:0) + hydrogenphosphate in the cytosol. Phosphatidylglycerol phosphate phosphatase (n-C18:0), encoded by DFKJHPJM_03285 or DFKJHPJM_02410.
- 2-Acyl-sn-glycero-3-phosphoglycerol (n-C18:0) + Phosphatidylglycerol (dioctadecanoyl, n-C18:0) -> Acyl phosphatidylglycerol (n-C18:0) + sn-glycero-3-phosphoglycerol(1-) in the cytosol. Lysophospholipase L2 (acyltransferase, 2-acyl-glycerophosphoglycerol, n-C18:0), encoded by DFKJHPJM_04382.
- 2-octadecanoyl-sn-glycero-3-phosphoethanolamine + Phosphatidylglycerol (dioctadecanoyl, n-C18:0) -> Acyl phosphatidylglycerol (n-C18:0) + glycerophosphatidylethanolamine in the cytosol. Lysophospholipase L2 (acyltransferase, 2-acyl-glycerophosphoethanolamine, n-C18:0), encoded by DFKJHPJM_04382.
- CTP(4-) + hydron + 1,2-ditetradec-7-enoyl-sn-glycerol 3-phosphate -> CDP-1,2-ditetradec-7-enoylglycerol + diphosphate(3-) in the cytosol. CDP-diacylglycerol synthetase (n-C14:1), encoded by DFKJHPJM_03583.
- CDP-1,2-ditetradec-7-enoylglycerol + water -> cytidine 5'-monophosphate(2-) + 2 hydron + 1,2-ditetradec-7-enoyl-sn-glycerol 3-phosphate in the cytosol. CDP-Diacylglycerol pyrophostatase (n-C14:1), encoded by DFKJHPJM_04288.
- water + 1,2-ditetradec-7-enoyl-sn-glycerol 3-phosphate -> 1,2-di-(7Z-tetradecenoyl)-sn-glycerol + hydrogenphosphate in the cytosol. Phosphatidate phosphatase (n-C14:1), encoded by DFKJHPJM_02410.
- 1,2-di-(7Z-tetradecenoyl)-sn-glycerol + ATP(4-) -> ADP(3-) + hydron + 1,2-ditetradec-7-enoyl-sn-glycerol 3-phosphate in the cytosol. Diacylglycerol kinase (n-C14:1), encoded by DFKJHPJM_04161.
- hydron + NADH(2-) + Trans-octadec-2-enoyl-[acyl-carrier protein] -> NAD(1-) + Octadecanoyl-ACP (n-C18:0ACP) in the cytosol. Enoyl-[acyl-carrier-protein] reductase (NADH) (n-C18:0), encoded by DFKJHPJM_02399.
- hydron + Octadecanoyl-ACP (n-C18:0ACP) + hydrogenphosphate -> Acyl carrier protein + Octadecanoyl-phosphate (n-C18:0) in the cytosol. Acyl-(acyl carrier protein):phosphate acyltransferase (C18:0), encoded by DFKJHPJM_02580 and DFKJHPJM_02584.
- sn-glycerol 3-phosphate(2-) + Octadecanoyl-phosphate (n-C18:0) -> 1-stearoyl-sn-glycero-3-phosphate(2-) + hydron + hydrogenphosphate in the cytosol. Acyl-phosphate:glycerol-3-phosphate acyltransferase (C18:0), encoded by DFKJHPJM_00682.